A KEGG organism pathway
Organism: Bacillus thuringiensis serovar finitimus YBT-020 (Prokaryotes > Bacteria > Bacilli > Bacillus)
Projected from a reference pathway through KEGG orthologs, so not all of it need apply to this organism.

[Reaction sequence 1 (genes listed for only part of it)]
1. Triacylglycerol => 1,2-Diacyl-sn-glycerol. Triacylglycerol + H2O <=> 1,2-Diacyl-sn-glycerol + Fatty acid (R02250, EC 3.1.1.3). Catalysed by triacylglycerol lipase: YBT020_13010, YBT020_23985.
2. 1,2-Diacyl-sn-glycerol => 1-Acylglycerol. 1,2-Diacyl-sn-glycerol + H2O <=> 1-Acylglycerol + Fatty acid (R02687, EC 3.1.1.3). Catalysed by triacylglycerol lipase: YBT020_13010, YBT020_23985.
3. 1-Acylglycerol => Glycerol. Reaction R01351. No gene is listed for this step.

[Further reactions]
- 1-Acyl-sn-glycerol 3-phosphate => Phosphatidate. Phosphatidate + CoA <=> 1-Acyl-sn-glycerol 3-phosphate + Acyl-CoA (R02241, EC 2.3.1.51). Catalysed by 1-acyl-sn-glycerol-3-phosphate acyltransferase: YBT020_01055, YBT020_11480.
- Glycerol => sn-Glycerol 3-phosphate. ATP + Glycerol <=> ADP + sn-Glycerol 3-phosphate (R00847, EC 2.7.1.30). Catalysed by glycerol kinase: glpK (YBT020_05730).
- Acyl phosphate + sn-Glycerol 3-phosphate => 1-Acyl-sn-glycerol 3-phosphate. Acyl phosphate + sn-Glycerol 3-phosphate <=> 1-Acyl-sn-glycerol 3-phosphate + Orthophosphate (R12241, EC 2.3.1.275). Catalysed by acyl phosphate:glycerol-3-phosphate acyltransferase: YBT020_17655.
- 1,2-Diacyl-sn-glycerol => Phosphatidate. ATP + 1,2-Diacyl-sn-glycerol <=> ADP + Phosphatidate (R02240, EC 2.7.1.107). Catalysed by diacylglycerol kinase (ATP): YBT020_01655.
- 1,2-Diacyl-sn-glycerol => 3-D-Glucosyl-1,2-diacylglycerol. UDP-glucose + 1,2-Diacyl-sn-glycerol <=> UDP + 3-D-Glucosyl-1,2-diacylglycerol (R02689, EC 2.4.1.315). Catalysed by processive 1,2-diacylglycerol beta-glucosyltransferase: YBT020_02795.
- 3-D-Glucosyl-1,2-diacylglycerol => Diglucosyldiacylglycerol. 3-D-Glucosyl-1,2-diacylglycerol + UDP-glucose <=> Diglucosyldiacylglycerol + UDP (R04377, EC 2.4.1.315). Catalysed by processive 1,2-diacylglycerol beta-glucosyltransferase: YBT020_02795.
- Diglucosyldiacylglycerol => Glycerophosphoglycoglycerolipid. Phosphatidylglycerol + Diglucosyldiacylglycerol <=> 1,2-Diacyl-sn-glycerol + Glycerophosphoglycoglycerolipid (R05081, EC 2.7.8.20). Catalysed by lipoteichoic acid synthase: YBT020_07735, YBT020_14695, YBT020_18445, YBT020_26075.
- alpha-Kojibiosyldiacylglycerol => Glycerophosphoglycoglycerolipid. Phosphatidylglycerol + alpha-Kojibiosyldiacylglycerol <=> 1,2-Diacyl-sn-glycerol + Glycerophosphoglycoglycerolipid (R10849, EC 2.7.8.20). Catalysed by lipoteichoic acid synthase: YBT020_07735, YBT020_14695, YBT020_18445, YBT020_26075.
- D-Glyceraldehyde <=> D-Glycerate. D-Glyceraldehyde + NAD+ + H2O <=> D-Glycerate + NADH + H+ (R01752, EC 1.2.1.3). Catalysed by aldehyde dehydrogenase (NAD+): YBT020_07075, YBT020_14150, YBT020_17405, YBT020_25510.
- D-Glycerate => 2-Phospho-D-glycerate. D-Glycerate + ATP <=> 2-Phospho-D-glycerate + ADP (R08572, EC 2.7.1.165). Catalysed by glycerate 2-kinase: YBT020_00755.
- Acyl-[acyl-carrier protein] => Acyl phosphate. Acyl-[acyl-carrier protein] + Orthophosphate <=> Acyl phosphate + Acyl-carrier protein (R12240, EC 2.3.1.274). Catalysed by phosphate acyltransferase: YBT020_18910.

[Compounds on the reference map, across all species]
UDP-glucose; Acyl-CoA; sn-Glycerol 3-phosphate; D-Glucose 1-phosphate; Glycerone phosphate; Glycerol; Fatty acid; Acyl-[acyl-carrier protein]; Glycerone; 3-Phospho-D-glycerate; D-Glycerate; Phosphatidate; Triacylglycerol; D-Glyceraldehyde; 2-Phospho-D-glycerate; 1,2-Diacyl-sn-glycerol; 1-Acyl-sn-glycerol 3-phosphate; 3-Hydroxypropanal; 1-Acylglycerol; Acyl phosphate; Propane-1,3-diol; 1,2-Diacyl-3-beta-D-galactosyl-sn-glycerol; 3-D-Glucosyl-1,2-diacylglycerol; 2-Acyl-3-O-(beta-D-galactosyl)-sn-glycerol; 1,2-Diacyl-3-[3-(alpha-D-N-acetylneuraminyl)-beta-D-galactosyl]-sn-glycerol; 3-beta-D-Galactosyl-sn-glycerol; Digalactosyl-diacylglycerol; Acyl1-monogalactosyl-diacylglycerol; Diglucosyldiacylglycerol; Glycerophosphoglycoglycerolipid; Lipoteichoic acid; 1,2-Diacyl-3-alpha-D-glucosyl-sn-glycerol; alpha-Kojibiosyldiacylglycerol; UDP-6-sulfoquinovose; Sulfoquinovosyldiacylglycerol; Glycerophosphoglycoglycerolipid; Lipoteichoic acid; 1,2-Diacyl-3-O-[beta-D-galactosyl-(1->6)-beta-D-galactosyl]-sn-glycerol

Name of this pathway: Glycerolipid metabolism - Bacillus thuringiensis serovar finitimus YBT-020
KEGG pathway btf00561
Class: Metabolism > Lipid metabolism

[Related pathways]
- Glycolysis / Gluconeogenesis; Fatty acid degradation; Glycerophospholipid metabolism
